Phenylalanine metabolism in Heliomicrobium modesticaldum Ice1
Subsystem of KBase model GCF_000019165.1, a genome-scale metabolic model of Heliomicrobium modesticaldum Ice1. It holds 4 reactions and 5 genes.
The model file names no subsystems; reactions are grouped by the subsystem or pathway that their identifiers have in BiGG, VMH, KEGG or MetaCyc, so a group may be only a fragment of its pathway.

- H2O + H+ + 2-Phenylacetamide <=> NH3 + PACT in the cytosol. 2-phenylacetamide amidohydrolase (EC 3.5.1.4), encoded by HM1_RS01995.
- NAD + CoA + Acetaldehyde <=> NADH + Acetyl-CoA + H+ in the cytosol. acetaldehyde:NAD+ oxidoreductase (CoA-acetylating) (EC 1.2.1.10), encoded by HM1_RS11990.
- NAD + 4 H+ + (3S)-3-Hydroxyadipyl-CoA <=> NADH + 3-Oxoadipyl-CoA in the cytosol. (S)-3-hydroxyacyl-CoA:NAD+ oxidoreductase (EC 1.1.1.157, 1.1.1.35), encoded by HM1_RS00325.
- 2-Oxoglutarate + L-Phenylalanine <=> L-Glutamate + Phenylpyruvate in the cytosol. L-Phenylalanine:2-oxoglutarate aminotransferase (EC 2.6.1.1, 2.6.1.5, 2.6.1.57), encoded by HM1_RS07415 or HM1_RS13875.